One subsystem of 1680.0 (lanl/friendlyNets), a genome-scale metabolic model of Bifidobacterium adolescentis: 9 reactions and 8 genes.
The model file names no subsystems; reactions are grouped by the subsystem or pathway that their identifiers have in BiGG, VMH, KEGG or MetaCyc, so a group may be only a fragment of its pathway.

1. Xylitol:NAD+ 2-oxidoreductase (D-xylulose-forming), EC 1.1.1.9
   NAD + Xylitol ⇌ NADH + D-Lyxulose + H+  (cytosol)
   Genes: UQT37694.1

2. ATP:D-xylulose 5-phosphotransferase, EC 2.7.1.17
   ATP + D-Lyxulose → D-Xylulose5-phosphate + ADP + H+  (cytosol)
   Genes: UQT37805.1

3. L-ribulose-5-phosphate 4-epimerase, EC 5.1.3.4
   L-ribulose-5-phosphate ⇌ D-Xylulose5-phosphate  (cytosol)
   Genes: UQT37147.1

4. D-xylose aldose-ketose-isomerase, EC 5.3.1.5
   Xylose ⇌ D-Lyxulose  (cytosol)
   Genes: UQT37795.1

5. ATP:D-ribulose 5-phosphotransferase, EC 2.7.1.16, 2.7.1.47
   D-Ribulose + ATP → D-Ribulose5-phosphate + ADP + H+  (cytosol)
   Genes: UQT37148.1

6. L-Arabinose aldose-ketose-isomerase, EC 5.3.1.4
   L-Arabinose ⇌ L-Ribulose  (cytosol)
   Genes: UQT37146.1

7. ATP:L-ribulose 5-phosphotransferase, EC 2.7.1.16
   ATP + L-Ribulose → ADP + H+ + L-ribulose-5-phosphate  (cytosol)
   Genes: UQT37148.1

8. UTP:alpha-D-glucose-1-phosphate uridylyltransferase, EC 2.7.7.9
   UTP + Glucose-1-phosphate → PPi + UDP-glucose  (cytosol)
   Genes: UQT38393.1

9. UDP-glucose:NAD+ 6-oxidoreductase, EC 1.1.1.22
   UDP-glucose + H2O + 2 NAD ⇌ UDPglucuronate + 2 NADH + 3 H+  (cytosol)
   Genes: UQT37262.1

Subsystem: Pentose and glucuronate interconversions